# Secondary Metabolites: Ubiquinol Biosynthesis (SMP0454262)

Organism: Spirosoma linguale DSM 74
Category: Metabolite Pathway / Metabolic
Propagated by homology from SMP0000997

## Summary
The biosynthesis of ubiquinol starts the interaction of 4-hydroxybenzoic acid interacting with an octaprenyl diphosphate. The former compound comes from the chorismate interacting with a chorismate lyase resulting in the release of a pyruvic acid and a 4-hydroxybenzoic acid. On the other hand, the latter compound, octaprenyl diphosphate is the result of a farnesyl pyrophosphate interacting with an isopentenyl pyrophosphate through an octaprenyl diphosphate synthase resulting in the release of a pyrophosphate and an octaprenyl diphosphate. The 4-hydroxybenzoic acid interacts with octaprenyl diphosphate through a 4-hydroxybenzoate octaprenyltransferase resulting in the release of a pyrophosphate and a 3-octaprenyl-4-hydroxybenzoate. The latter compound then interacts with a hydrogen ion through a 3-octaprenyl-4-hydroxybenzoate carboxy-lyase resulting in the release of a carbon dioxide and a 2-octaprenylphenol. The latter compound interacts with an oxygen molecule and a hydrogen ion through a NADPH driven 2-octaprenylphenol hydroxylase resulting in a NADP, a water molecule and a 2-octaprenyl-6-hydroxyphenol. The 2-octaprenyl-6-hydroxyphenol interacts with an S-adenosylmethionine through a bifunctional 3-demethylubiquinone-8 3-O-methyltransferase and 2-octaprenyl-6-hydroxyphenol methylase resulting in the release of a hydrogen ion, an s-adenosylhomocysteine and a 2-methoxy-6-(all-trans-octaprenyl)phenol. The latter compound then interacts with an oxygen molecule and a hydrogen ion through a NADPH driven 2-octaprenyl-6-methoxyphenol hydroxylase resulting in a NADP, a water molecule and a 2-methoxy-6-all trans-octaprenyl-2-methoxy-1,4-benzoquinol. The latter compound interacts with a S-adenosylmethionine through a bifunctional 2-octaprenyl-6-methoxy-1,4-benzoquinone methylase and S-adenosylmethionine:2-DMK methyltransferase resulting in a s-adenosylhomocysteine, a hydrogen ion and a 6-methoxy-3-methyl-2-all-trans-octaprenyl-1,4-benzoquinol. The 6-methoxy-3-methyl-2-all-trans-octaprenyl-1,4-benzoquinol. interacts with a reduced acceptor, an oxygen molecule through a 2-octaprenyl-3-methyl-6-methoxy-1,4-benzoquinone hydroxylase resulting in the release of a water molecule, an oxidized electron acceptor and a 3-demethylubiquinol-8. The latter compound then interacts with a S-adenosylmethionine through a bifunctional 3-demethylubiquinone-8 3-O-methyltransferase and 2-octaprenyl-6-hydroxyphenol methylase resulting in a hydrogen ion, a S-adenosylhomocysteine and a ubiquinol 8.